One subsystem of AGORA2 Streptococcus anginosus 1 2 62CV, a genome-scale metabolic model of Streptococcus anginosus 1 2 62CV, version 2.01: 9 reactions and 10 genes.

reaction | equation | compartment | EC | gene rule | PMID
6-phospho-beta-galactosidase | H2O + Lactose 6-phosphate ⇌ 6-Phospho-D-galactose + D-glucose | cytosol | 3.2.1.85 | - | -
6-phospho-beta-galactosidase | H2O + Lactose 6-phosphate ⇌ 6-Phospho-D-galactose + beta D-glucose | cytosol | 3.2.1.85 | 742820.3.peg.128 | -
galactose-6-phosphate isomerase | 6-Phospho-D-galactose ⇌ D-Tagatose 6-phosphate | cytosol | 5.3.1.26 | 742820.3.peg.120 and 742820.3.peg.121 | -
Galactokinase | ATP + D-Galactose → ADP + D-galactopyranose 1-phosphate + H+ | cytosol | 2.7.1.6 | 742820.3.peg.357 | -
Galactose-1-Phosphate Uridylyltransferase | D-galactopyranose 1-phosphate + H+ + UTP ⇌ Diphosphate + UDP-D-galactose(2-) | cytosol | 2.7.7.10, 2.7.7.64 | 742820.3.peg.358 | -
UDPglucose 4-Epimerase | UDPglucose ⇌ UDP-D-galactose(2-) | cytosol | 5.1.3.2 | 742820.3.peg.1452 or 742820.3.peg.1574 or 742820.3.peg.763 | -
UDPglucose-Hexose-1-Phosphate Uridylyltransferase | D-galactopyranose 1-phosphate + UDPglucose ⇌ D-Glucose 1-phosphate + UDP-D-galactose(2-) | cytosol | 2.7.7.12 | - | -
UTP-Glucose-1-Phosphate Uridylyltransferase | D-Glucose 1-phosphate + H+ + UTP ⇌ Diphosphate + UDPglucose | cytosol | 2.7.7.9 | 742820.3.peg.1358 | -
Tagatose-bisphosphate aldolase | D-Tagatose 1,6-biphosphate ⇌ Dihydroxyacetone phosphate + Glyceraldehyde 3-phosphate | cytosol | 4.1.2.40 | 742820.3.peg.1751 | -

Subsystem: Galactose metabolism